Path2Models BMID000000140879: Glycerophospholipid metabolism
Organism: Wigglesworthia glossinidia brevipalpis
12 reactions and 9 genes.
The model assigns no subsystems; reactions are grouped by the KEGG pathway of their KEGG reaction, so a group may be only a fragment of its pathway. Arrows are two-way because the pipeline did not curate directions.

1. CDP-diacylglycerol:L-serine 3-phosphatidyltransferase (MNXR58187_i), EC 2.7.8.8
   H(+) + CMP + 3-sn-phosphatidyl-L-serine ⇌ a CDP-diacylglycerol + L-serine  (intracellular)
   Genes: WGLp134
   KEGG R01800

2. CTP:phosphatidate cytidyltransferase (MNXR5890_i), EC 2.7.7.41
   H(+) + diphosphate(3-) + a CDP-diacylglycerol ⇌ H(+) + a 1,2-diacylglycerol-3-phosphate + CTP(3-)  (intracellular)
   Genes: WGLp386
   KEGG R01799

3. acyl-CoA:1-acyl-sn-glycerol-3-phosphate 2-O-acyltransferase (MNXR7806_i), EC 2.3.1.51
   a 1,2-diacylglycerol-3-phosphate + CoA ⇌ 1-acyl-sn-glycerol 3-phosphate + acyl-CoA  (intracellular)
   Genes: WGLp498
   KEGG R02241

4. acyl-CoA:sn-glycerol-3-phosphate 1-O-acyltransferase (MNXR6027_i), EC 2.3.1.15
   CoA + 1-acyl-sn-glycerol 3-phosphate ⇌ acyl-CoA + sn-glycerol 3-phosphate(2-)  (intracellular)
   Genes: WGLp128
   KEGG R00851

5. sn-Glycerol-3-phosphate:NAD+ 2-oxidoreductase (MNXR2438_i), EC 1.1.1.261, 1.1.1.8, 1.1.1.94
   H(+) + NADH(2-) + glycerone phosphate ⇌ sn-glycerol 3-phosphate(2-) + NAD(+)  (intracellular)
   Genes: WGLp539
   KEGG R00842

6. sn-Glycerol-3-phosphate:NADP+ 2-oxidoreductase (MNXR2439_i), EC 1.1.1.261, 1.1.1.94
   H(+) + NADPH + glycerone phosphate ⇌ NADP(+) + sn-glycerol 3-phosphate(2-)  (intracellular)
   Genes: WGLp539
   KEGG R00844

7. Phosphatidylglycerophosphate phosphohydrolase (MNXR56093_i), EC 3.1.3.27
   H2O + 3-(3-sn-phosphatidyl)-sn-glycerol 1-phosphate ⇌ sn-glycerol 3-phosphate(2-) + phosphate  (intracellular)
   Genes: WGLp466
   KEGG R02029

8. CDP-diacylglycerol:sn-glycerol-3-phosphate 3-phosphatidyltransferase (MNXR1099_i), EC 2.7.8.5
   H(+) + CMP + 3-(3-sn-phosphatidyl)-sn-glycerol 1-phosphate ⇌ a CDP-diacylglycerol + sn-glycerol 3-phosphate(2-)  (intracellular)
   Genes: WGLp315
   KEGG R01801

9. CDP-diacylglycerol:phosphatidylglycerol 3-phosphatidyltransferase (MNXR59314_i), EC 2.7.8.-, 2.7.8.5
   H(+) + CMP + a cardiolipin ⇌ a CDP-diacylglycerol + sn-glycerol 3-phosphate(2-)  (intracellular)
   Genes: WGLp366
   KEGG R02030

10. R07390 (MNXR56282_i), EC 2.7.8.-
   alditol + a cardiolipin ⇌ 2 sn-glycerol 3-phosphate(2-)  (intracellular)
   Genes: WGLp366
   KEGG R07390

11. L-1-phosphatidylethanolamine:L-serine phosphatidyltransferase (MNXR57369_i), EC 2.7.8.29
   ethanolamine + 3-sn-phosphatidyl-L-serine ⇌ sn-glycero-3-phosphoethanolamine zwitterion + L-serine  (intracellular)
   Genes: WGLp428
   KEGG R07376

12. Phsophatidyl-L-serine carboxy-lyase (MNXR56304_i), EC 4.1.1.65
   H(+) + 3-sn-phosphatidyl-L-serine ⇌ CO(2) + sn-glycero-3-phosphoethanolamine zwitterion  (intracellular)
   Genes: WGLp428
   KEGG R02055

Genes: WGLp134, WGLp498, WGLp128, WGLp539, WGLp466, WGLp386, WGLp428, WGLp315, WGLp366